A KEGG organism pathway
Organism: Campylobacter upsaliensis (Prokaryotes > Bacteria > Campylobacterota > Campylobacter) (part 2 of 5)
Projected from a reference pathway through KEGG orthologs, so not all of it need apply to this organism.

[Reaction sequence 11]
Step 6: UDP-N-acetyl-3-(1-carboxyvinyl)-D-glucosamine <=> UDP-N-acetylmuramate. UDP-N-acetylmuramate + NAD+ <=> UDP-N-acetyl-3-(1-carboxyvinyl)-D-glucosamine + NADH + H+ (R03191, EC 1.3.1.98). Catalysed by UDP-N-acetylmuramate dehydrogenase: murB (CUP3940_1559). Alternatively: UDP-N-acetylmuramate + NADP+ <=> UDP-N-acetyl-3-(1-carboxyvinyl)-D-glucosamine + NADPH + H+ (R03192, EC 1.3.1.98). Catalysed by UDP-N-acetylmuramate dehydrogenase: murB.

[Reaction sequence 12]
Step 1: Chorismate <=> Anthranilate. Chorismate + Ammonia <=> Anthranilate + Pyruvate + H2O (R00985, EC 4.1.3.27). Catalysed by anthranilate synthase component I: trpE (CUP3940_0904); anthranilate synthase/phosphoribosyltransferase: trpDG (CUP3940_0905). Alternatively: Chorismate + L-Glutamine <=> Anthranilate + Pyruvate + L-Glutamate (R00986, EC 4.1.3.27). Catalysed by anthranilate synthase component I: trpE; anthranilate synthase/phosphoribosyltransferase: trpDG.
Step 2: Anthranilate <=> N-(5-Phospho-D-ribosyl)anthranilate. N-(5-Phospho-D-ribosyl)anthranilate + Diphosphate <=> Anthranilate + 5-Phospho-alpha-D-ribose 1-diphosphate (R01073, EC 2.4.2.18). Catalysed by anthranilate synthase/phosphoribosyltransferase: trpDG.
Step 3: N-(5-Phospho-D-ribosyl)anthranilate <=> 1-(2-Carboxyphenylamino)-1-deoxy-D-ribulose 5-phosphate (R03509, EC 5.3.1.24). Catalysed by phosphoribosylanthranilate isomerase: trpF (CUP3940_0906).
Step 4: 1-(2-Carboxyphenylamino)-1-deoxy-D-ribulose 5-phosphate <=> Indoleglycerol phosphate. 1-(2-Carboxyphenylamino)-1-deoxy-D-ribulose 5-phosphate <=> Indoleglycerol phosphate + CO2 + H2O (R03508, EC 4.1.1.48). Catalysed by indole-3-glycerol phosphate synthase: trpC (CUP3940_1219).
Step 5: Indoleglycerol phosphate <=> L-Tryptophan. L-Serine + Indoleglycerol phosphate <=> L-Tryptophan + D-Glyceraldehyde 3-phosphate + H2O (R02722, EC 4.2.1.20). Catalysed by tryptophan synthase alpha chain: trpA (CUP3940_0908); tryptophan synthase beta chain: trpB (CUP3940_0907).

[Reaction sequence 13]
Step 1: L-Aspartate <=> 4-Phospho-L-aspartate. Reaction R00480 (lysC), as in step 1 of reaction sequence 3.
Step 2: 4-Phospho-L-aspartate <=> L-Aspartate 4-semialdehyde. Reaction R02291 (asd), as in step 2 of reaction sequence 3.
Step 3: L-Aspartate 4-semialdehyde <=> L-Homoserine. L-Homoserine + NAD+ <=> L-Aspartate 4-semialdehyde + NADH + H+ (R01773, EC 1.1.1.3). Catalysed by homoserine dehydrogenase: hom (CUP3940_0359). Alternatively: L-Homoserine + NADP+ <=> L-Aspartate 4-semialdehyde + NADPH + H+ (R01775, EC 1.1.1.3). Catalysed by homoserine dehydrogenase: hom.
Step 4: L-Homoserine <=> O-Phospho-L-homoserine. ATP + L-Homoserine <=> ADP + O-Phospho-L-homoserine (R01771, EC 2.7.1.39). Catalysed by homoserine kinase: thrB (CUP3940_1399).
Step 5: O-Phospho-L-homoserine <=> L-Threonine. O-Phospho-L-homoserine + H2O <=> L-Threonine + Orthophosphate (R01466, EC 4.2.3.1). Catalysed by threonine synthase: thrC (CUP3940_0496).

[Reaction sequence 14]
Step 1: UDP-N-acetyl-alpha-D-glucosamine <=> UDP-2-acetamido-2,6-dideoxy-beta-L-arabino-hexos-4-ulose. UDP-N-acetyl-alpha-D-glucosamine <=> UDP-2-acetamido-2,6-dideoxy-beta-L-arabino-hexos-4-ulose + H2O (R09697, EC 4.2.1.115). Catalysed by UDP-N-acetylglucosamine 4,6-dehydratase: pseB (CUP3940_1332).
Step 2: UDP-2-acetamido-2,6-dideoxy-beta-L-arabino-hexos-4-ulose <=> UDP-4-amino-4,6-dideoxy-N-acetyl-beta-L-altrosamine. UDP-4-amino-4,6-dideoxy-N-acetyl-beta-L-altrosamine + 2-Oxoglutarate <=> UDP-2-acetamido-2,6-dideoxy-beta-L-arabino-hexos-4-ulose + L-Glutamate (R09825, EC 2.6.1.92). Catalysed by UDP-4-amino-4,6-dideoxy-L-N-acetyl-beta-L-altrosamine transaminase: pseC (CUP3940_1333).
Step 3: UDP-4-amino-4,6-dideoxy-N-acetyl-beta-L-altrosamine <=> UDP-2,4-bis(acetamido)-2,4,6-trideoxy-beta-L-altropyranose. UDP-4-amino-4,6-dideoxy-N-acetyl-beta-L-altrosamine + Acetyl-CoA <=> UDP-2,4-bis(acetamido)-2,4,6-trideoxy-beta-L-altropyranose + CoA (R09842, EC 2.3.1.202). Catalysed by UDP-4-amino-4,6-dideoxy-N-acetyl-beta-L-altrosamine N-acetyltransferase: pseH (CUP3940_0286).
Step 4: UDP-2,4-bis(acetamido)-2,4,6-trideoxy-beta-L-altropyranose <=> 2,4-Bis(acetamido)-2,4,6-trideoxy-beta-L-altropyranose. UDP-2,4-bis(acetamido)-2,4,6-trideoxy-beta-L-altropyranose + H2O <=> 2,4-Bis(acetamido)-2,4,6-trideoxy-beta-L-altropyranose + UDP (R09834, EC 3.6.1.57). Catalysed by UDP-2,4-diacetamido-2,4,6-trideoxy-beta-L-altropyranose hydrolase: pseG (CUP3940_0287).
Step 5: 2,4-Bis(acetamido)-2,4,6-trideoxy-beta-L-altropyranose <=> Pseudaminic acid. 2,4-Bis(acetamido)-2,4,6-trideoxy-beta-L-altropyranose + Phosphoenolpyruvate + H2O <=> Pseudaminic acid + Orthophosphate (R09841, EC 2.5.1.97). Catalysed by pseudaminic acid synthase: pseI (CUP3940_1257).
Step 6: Pseudaminic acid <=> CMP-pseudaminic acid. Pseudaminic acid + CTP <=> CMP-pseudaminic acid + Diphosphate (R09843, EC 2.7.7.81). Catalysed by pseudaminic acid cytidylyltransferase: pseF (CUP3940_0288).

[Reaction sequence 15]
Step 1: IMP <=> Xanthosine 5'-phosphate. IMP + NAD+ + H2O <=> Xanthosine 5'-phosphate + NADH + H+ (R01130, EC 1.1.1.205). Catalysed by IMP dehydrogenase: guaB (CUP3940_0436).
Step 2: Xanthosine 5'-phosphate <=> GMP. ATP + Xanthosine 5'-phosphate + Ammonia <=> AMP + Diphosphate + GMP (R01230, EC 6.3.5.2). Catalysed by GMP synthase (glutamine-hydrolysing): guaA (CUP3940_1252). Alternatively: ATP + Xanthosine 5'-phosphate + L-Glutamine + H2O <=> AMP + Diphosphate + GMP + L-Glutamate (R01231, EC 6.3.5.2). Catalysed by GMP synthase (glutamine-hydrolysing): guaA.
Step 3: GMP <=> GDP. ATP + GMP <=> ADP + GDP (R00332, EC 2.7.4.8). Catalysed by guanylate kinase: gmk (CUP3940_1201).
Step 4: GDP <=> GTP. ATP + GDP <=> ADP + GTP (R00330, EC 2.7.4.6). Catalysed by nucleoside-diphosphate kinase: ndk.

[Reaction sequence 16]
Step 1: UMP <=> UDP. ATP + UMP <=> ADP + UDP (R00158, EC 2.7.4.22). Catalysed by uridylate kinase: pyrH (CUP3940_1182).
Step 2: UDP <=> UTP. ATP + UDP <=> ADP + UTP (R00156, EC 2.7.4.6). Catalysed by nucleoside-diphosphate kinase: ndk.
Step 3: UTP <=> CTP. ATP + UTP + Ammonia <=> ADP + Orthophosphate + CTP (R00571, EC 6.3.4.2). Catalysed by CTP synthase: pyrG (CUP3940_0247). Alternatively: ATP + UTP + L-Glutamine + H2O <=> ADP + Orthophosphate + CTP + L-Glutamate (R00573, EC 6.3.4.2). Catalysed by CTP synthase: pyrG.
Step 4: CTP <=> CDP. ATP + CDP <=> ADP + CTP (R00570, EC 2.7.4.6). Catalysed by nucleoside-diphosphate kinase: ndk.

[Reaction sequence 17]
Step 1: Sedoheptulose 7-phosphate <=> D-glycero-beta-D-manno-Heptose 7-phosphate (R05645, EC 5.3.1.28). Catalysed by D-sedoheptulose 7-phosphate isomerase: CUP3940_1432.
Step 2: D-glycero-beta-D-manno-Heptose 7-phosphate <=> D-glycero-beta-D-manno-Heptose 1,7-bisphosphate. ATP + D-glycero-beta-D-manno-Heptose 7-phosphate <=> ADP + D-glycero-beta-D-manno-Heptose 1,7-bisphosphate (R05646, EC 2.7.1.167). Catalysed by D-beta-D-heptose 7-phosphate kinase / D-beta-D-heptose 1-phosphate adenosyltransferase: waaE (CUP3940_1072).
Step 3: D-glycero-beta-D-manno-Heptose 1,7-bisphosphate <=> D-glycero-beta-D-manno-Heptose 1-phosphate. D-glycero-beta-D-manno-Heptose 1,7-bisphosphate + H2O <=> D-glycero-beta-D-manno-Heptose 1-phosphate + Orthophosphate (R05647, EC 3.1.3.82). Catalysed by D-glycero-D-manno-heptose 1,7-bisphosphate phosphatase: gmhB (CUP3940_1070).
Step 4: D-glycero-beta-D-manno-Heptose 1-phosphate <=> ADP-D-glycero-beta-D-manno-heptose. ATP + D-glycero-beta-D-manno-Heptose 1-phosphate <=> Diphosphate + ADP-D-glycero-beta-D-manno-heptose (R05644, EC 2.7.7.70). Catalysed by D-beta-D-heptose 7-phosphate kinase / D-beta-D-heptose 1-phosphate adenosyltransferase: waaE.
Step 5: ADP-D-glycero-beta-D-manno-heptose <=> ADP-L-glycero-beta-D-manno-heptose (R05176, EC 5.1.3.20). Catalysed by ADP-L-glycero-D-manno-heptose 6-epimerase: waaD (CUP3940_1071).

[Reaction sequence 18]
Step 1: D-Fructose 6-phosphate + D-Glyceraldehyde 3-phosphate <=> D-Erythrose 4-phosphate + D-Xylulose 5-phosphate (R01067, EC 2.2.1.1). Catalysed by transketolase: tkt (CUP3940_1411), CUP3940_1439, CUP3940_1440.
Step 2: D-Erythrose 4-phosphate + D-Fructose 6-phosphate <=> Sedoheptulose 7-phosphate + D-Glyceraldehyde 3-phosphate. Sedoheptulose 7-phosphate + D-Glyceraldehyde 3-phosphate <=> D-Erythrose 4-phosphate + D-Fructose 6-phosphate (R08575, EC 2.2.1.2). Catalysed by transaldolase: tal (CUP3940_0534).
Step 3: Sedoheptulose 7-phosphate + D-Glyceraldehyde 3-phosphate <=> D-Ribose 5-phosphate + D-Xylulose 5-phosphate (R01641, EC 2.2.1.1). Catalysed by transketolase: tkt, CUP3940_1439, CUP3940_1440.
Step 4: D-Xylulose 5-phosphate <=> D-Ribulose 5-phosphate. D-Ribulose 5-phosphate <=> D-Xylulose 5-phosphate (R01529, EC 5.1.3.1). Catalysed by ribulose-phosphate 3-epimerase: rpe (CUP3940_0728).
Step 5: D-Ribulose 5-phosphate <=> D-Ribose 5-phosphate. D-Ribose 5-phosphate <=> D-Ribulose 5-phosphate (R01056, EC 5.3.1.6). Catalysed by ribose 5-phosphate isomerase B: rpiB (CUP3940_0643).

[Reaction sequence 19]
Step 1: Pantothenate <=> D-4'-Phosphopantothenate. ATP + Pantothenate <=> ADP + D-4'-Phosphopantothenate (R03018, EC 2.7.1.33). Catalysed by type III pantothenate kinase: coaX (CUP3940_1038).
Step 2: D-4'-Phosphopantothenate <=> (R)-4'-Phosphopantothenoyl-L-cysteine. CTP + D-4'-Phosphopantothenate + L-Cysteine <=> CMP + Diphosphate + (R)-4'-Phosphopantothenoyl-L-cysteine (R04231, EC 6.3.2.5). Catalysed by phosphopantothenoylcysteine decarboxylase / phosphopantothenate---cysteine ligase: dfp (CUP3940_0765).
Step 3: (R)-4'-Phosphopantothenoyl-L-cysteine <=> Pantetheine 4'-phosphate. (R)-4'-Phosphopantothenoyl-L-cysteine <=> Pantetheine 4'-phosphate + CO2 (R03269, EC 4.1.1.36). Catalysed by phosphopantothenoylcysteine decarboxylase / phosphopantothenate---cysteine ligase: dfp.
Step 4: Pantetheine 4'-phosphate <=> Dephospho-CoA. ATP + Pantetheine 4'-phosphate <=> Diphosphate + Dephospho-CoA (R03035, EC 2.7.7.3). Catalysed by pantetheine-phosphate adenylyltransferase: coaD (CUP3940_0370).
Step 5: Dephospho-CoA <=> CoA. ATP + Dephospho-CoA <=> ADP + CoA (R00130, EC 2.7.1.24). Catalysed by dephospho-CoA kinase: coaE (CUP3940_0198).

[Reaction sequence 20]
Step 1: Pimeloyl-[acyl-carrier protein] <=> 8-Amino-7-oxononanoate. Pimeloyl-[acyl-carrier protein] + L-Alanine <=> 8-Amino-7-oxononanoate + Acyl-carrier protein + CO2 (R10124, EC 2.3.1.47). Catalysed by 8-amino-7-oxononanoate synthase: bioF (CUP3940_0693).
Step 2: New starting compound: Pimeloyl-CoA <=> 8-Amino-7-oxononanoate. Pimeloyl-CoA + L-Alanine <=> 8-Amino-7-oxononanoate + CoA + CO2 (R03210, EC 2.3.1.47). Catalysed by 8-amino-7-oxononanoate synthase: bioF.
Step 3: 8-Amino-7-oxononanoate <=> 7,8-Diaminononanoate. S-Adenosyl-L-methionine + 8-Amino-7-oxononanoate <=> S-Adenosyl-4-methylthio-2-oxobutanoate + 7,8-Diaminononanoate (R03231, EC 2.6.1.62). Catalysed by adenosylmethionine---8-amino-7-oxononanoate aminotransferase: bioA (CUP3940_0899).
Step 4: 7,8-Diaminononanoate <=> Dethiobiotin. ATP + 7,8-Diaminononanoate + CO2 <=> ADP + Orthophosphate + Dethiobiotin (R03182, EC 6.3.3.3). Catalysed by dethiobiotin synthetase: bioD (CUP3940_0900).
Step 5: Dethiobiotin <=> Biotin. Dethiobiotin + Sulfur donor + 2 S-Adenosyl-L-methionine + 2 e- + 2 H+ <=> Biotin + 2 L-Methionine + 2 5'-Deoxyadenosine (R01078, EC 2.8.1.6). Catalysed by biotin synthase: bioB (CUP3940_1560).

[Reaction sequence 21]
Step 1: GTP <=> (8S)-3',8-Cyclo-7,8-dihydroguanosine 5'-triphosphate. GTP + S-Adenosyl-L-methionine + Reduced acceptor <=> (8S)-3',8-Cyclo-7,8-dihydroguanosine 5'-triphosphate + 5'-Deoxyadenosine + L-Methionine + Acceptor (R09394, EC 4.1.99.22). Catalysed by GTP 3',8-cyclase: moaA (CUP3940_0347).
Step 2: (8S)-3',8-Cyclo-7,8-dihydroguanosine 5'-triphosphate <=> Precursor Z. (8S)-3',8-Cyclo-7,8-dihydroguanosine 5'-triphosphate + H2O <=> Precursor Z + Diphosphate (R11372, EC 4.6.1.17). Catalysed by cyclic pyranopterin monophosphate synthase: moaC (CUP3940_0034).
Step 3: Precursor Z <=> Molybdopterin. Precursor Z + 2 Thiocarboxy-[sulfur-carrier protein] <=> Molybdopterin + 2 Sulfur-carrier protein (R09395, EC 2.8.1.12). Catalysed by molybdopterin synthase catalytic subunit: moaE (CUP3940_1493).
Step 4: Molybdopterin <=> Adenylated molybdopterin. ATP + Molybdopterin <=> Diphosphate + Adenylated molybdopterin (R09726, EC 2.7.7.75). Catalysed by molybdopterin adenylyltransferase: mogA (CUP3940_0815).
Step 5: Adenylated molybdopterin <=> Molybdoenzyme molybdenum cofactor. Adenylated molybdopterin + Molybdate <=> Molybdoenzyme molybdenum cofactor + AMP + H2O (R09735, EC 2.10.1.1). Catalysed by molybdopterin molybdotransferase: moeA1 (CUP3940_0656), moeA2 (CUP3940_1494).

[Reaction sequence 22]
Step 1: Chorismate <=> 3-[(1-Carboxyvinyl)oxy]benzoate. Chorismate <=> 3-[(1-Carboxyvinyl)oxy]benzoate + H2O (R10666, EC 4.2.1.151). Catalysed by chorismate dehydratase: mqnA2 (CUP3940_0251).
Step 2: 3-[(1-Carboxyvinyl)oxy]benzoate <=> 6-Amino-6-deoxyfutalosine. S-Adenosyl-L-methionine + 3-[(1-Carboxyvinyl)oxy]benzoate + H2O <=> 6-Amino-6-deoxyfutalosine + L-Methionine + HCO3- (R10667, EC 2.5.1.120). Catalysed by aminodeoxyfutalosine synthase: CUP3940_1281.
Step 3: 6-Amino-6-deoxyfutalosine <=> Dehypoxanthine futalosine. 6-Amino-6-deoxyfutalosine + H2O <=> Dehypoxanthine futalosine + Adenine (R10668, EC 3.2.2.30). Catalysed by adenosylhomocysteine/aminodeoxyfutalosine nucleosidase: pfs (CUP3940_1568).
Step 4: Dehypoxanthine futalosine <=> Cyclic dehypoxanthine futalosine. Dehypoxanthine futalosine + S-Adenosyl-L-methionine <=> Cyclic dehypoxanthine futalosine + 5'-Deoxyadenosine + L-Methionine (R08588, EC 1.21.98.1). Catalysed by cyclic dehypoxanthinyl futalosine synthase: mqnC (CUP3940_1116).
Step 5: Cyclic dehypoxanthine futalosine <=> 1,4-Dihydroxy-6-naphthoate. Cyclic dehypoxanthine futalosine <=> 1,4-Dihydroxy-6-naphthoate + Glycerone (R08589, EC 4.1.99.29). Catalysed by 5,8-dihydroxy-2-naphthoate synthase: mqnD (CUP3940_1557).

[Reaction sequence 23]
Step 1: IMP <=> N6-(1,2-Dicarboxyethyl)-AMP. GTP + IMP + L-Aspartate <=> GDP + Orthophosphate + N6-(1,2-Dicarboxyethyl)-AMP (R01135, EC 6.3.4.4). Catalysed by adenylosuccinate synthase: purA (CUP3940_0141).
Step 2: N6-(1,2-Dicarboxyethyl)-AMP <=> AMP. N6-(1,2-Dicarboxyethyl)-AMP <=> Fumarate + AMP (R01083, EC 4.3.2.2). Catalysed by adenylosuccinate lyase: purB (CUP3940_1613).
Step 3: AMP <=> ADP. ATP + AMP <=> 2 ADP (R00127, EC 2.7.4.3). Catalysed by adenylate kinase: adk (CUP3940_0844).
Step 4: ADP <=> ATP. ATP + NDP <=> ADP + Nucleoside triphosphate (R00331, EC 2.7.4.6). Catalysed by nucleoside-diphosphate kinase: ndk.

[Reaction sequence 24]
Step 1: D-Ribulose 5-phosphate <=> D-Arabinose 5-phosphate. D-Arabinose 5-phosphate <=> D-Ribulose 5-phosphate (R01530, EC 5.3.1.13). Catalysed by arabinose-5-phosphate isomerase: kpsF (CUP3940_0661).
Step 2: D-Arabinose 5-phosphate <=> 3-Deoxy-D-manno-octulosonate 8-phosphate. 3-Deoxy-D-manno-octulosonate 8-phosphate + Orthophosphate <=> Phosphoenolpyruvate + D-Arabinose 5-phosphate + H2O (R03254, EC 2.5.1.55). Catalysed by 2-dehydro-3-deoxyphosphooctonate aldolase (KDO 8-P synthase): kdsA (CUP3940_0172).
Step 3: 3-Deoxy-D-manno-octulosonate 8-phosphate <=> 3-Deoxy-D-manno-octulosonate. 3-Deoxy-D-manno-octulosonate 8-phosphate + H2O <=> 3-Deoxy-D-manno-octulosonate + Orthophosphate (R03350, EC 3.1.3.45). Catalysed by 3-deoxy-D-manno-octulosonate 8-phosphate phosphatase (KDO 8-P phosphatase): kdsC (CUP3940_0836).
Step 4: 3-Deoxy-D-manno-octulosonate <=> CMP-3-deoxy-D-manno-octulosonate. CTP + 3-Deoxy-D-manno-octulosonate <=> Diphosphate + CMP-3-deoxy-D-manno-octulosonate (R03351, EC 2.7.7.38). Catalysed by 3-deoxy-manno-octulosonate cytidylyltransferase (CMP-KDO synthetase): kdsB (CUP3940_0495), CUP3940_1460.

[Reaction sequence 25 (genes listed for only part of it)]
Step 1: Acetyl-CoA <=> Malonyl-CoA. ATP + Acetyl-CoA + HCO3- <=> ADP + Orthophosphate + Malonyl-CoA (R00742, EC 6.4.1.2). Catalysed by acetyl-CoA carboxylase, biotin carboxylase subunit: accC (CUP3940_0284); acetyl-CoA carboxylase carboxyl transferase subunit alpha: accA (CUP3940_0967); acetyl-CoA carboxylase carboxyl transferase subunit beta: accD (CUP3940_1393); acetyl-CoA carboxylase biotin carboxyl carrier protein: accB (CUP3940_0283).
Step 2: Malonyl-CoA <=> Malonyl-[acyl-carrier protein]. Malonyl-CoA + Acyl-carrier protein <=> CoA + Malonyl-[acyl-carrier protein] (R01626, EC 2.3.1.39). Catalysed by [acyl-carrier-protein] S-malonyltransferase: fabD (CUP3940_1569).
Step 3: From the substrate of step 1: Acetyl-CoA <=> Acetyl-[acyl-carrier protein]. Reaction R01624. No gene is listed for this step.
Step 4: Acetyl-[acyl-carrier protein] + Malonyl-[acyl-carrier protein] <=> Acetoacetyl-[acp]. Reaction R04355 (fabF), as in step 1 of reaction sequence 1.
* Alternative to steps 3-4: Acetyl-CoA + Malonyl-[acyl-carrier protein] <=> Acetoacetyl-[acp]. Acetyl-CoA + Malonyl-[acyl-carrier protein] <=> Acetoacetyl-[acp] + CoA + CO2 (R10707, EC 2.3.1.180). Catalysed by 3-oxoacyl-[acyl-carrier-protein] synthase III: fabH (CUP3940_1089).

[Reaction sequence 26]
Step 1: Sedoheptulose 7-phosphate <=> D-glycero-alpha-D-manno-Heptose 7-phosphate (R09769, EC 5.3.1.28). Catalysed by D-sedoheptulose 7-phosphate isomerase: CUP3940_1432.
Step 2: D-glycero-alpha-D-manno-Heptose 7-phosphate <=> D-glycero-alpha-D-manno-Heptose 1,7-bisphosphate. D-glycero-alpha-D-manno-Heptose 7-phosphate + ATP <=> D-glycero-alpha-D-manno-Heptose 1,7-bisphosphate + ADP (R09770, EC 2.7.1.168). Catalysed by D-glycero-alpha-D-manno-heptose-7-phosphate kinase: CUP3940_1433.
Step 3: D-glycero-alpha-D-manno-Heptose 1,7-bisphosphate <=> D-glycero-alpha-D-manno-Heptose 1-phosphate. D-glycero-alpha-D-manno-Heptose 1,7-bisphosphate + H2O <=> D-glycero-alpha-D-manno-Heptose 1-phosphate + Orthophosphate (R09771, EC 3.1.3.83). Catalysed by D-glycero-D-manno-heptose 1,7-bisphosphate phosphatase: gmhB.
Step 4: D-glycero-alpha-D-manno-Heptose 1-phosphate <=> GDP-D-glycero-alpha-D-manno-heptose. D-glycero-alpha-D-manno-Heptose 1-phosphate + GTP <=> GDP-D-glycero-alpha-D-manno-heptose + Diphosphate (R09772, EC 2.7.7.71). Catalysed by D-glycero-alpha-D-manno-heptose 1-phosphate guanylyltransferase: CUP3940_1431.

[Reaction sequence 27]
Step 1: 3-Phospho-D-glycerate <=> 3-Phosphonooxypyruvate. 3-Phospho-D-glycerate + NAD+ <=> 3-Phosphonooxypyruvate + NADH + H+ (R01513, EC 1.1.1.95). Catalysed by D-3-phosphoglycerate dehydrogenase / 2-oxoglutarate reductase: serA (CUP3940_0983).
Step 2: 3-Phosphonooxypyruvate <=> O-Phospho-L-serine. O-Phospho-L-serine + 2-Oxoglutarate <=> 3-Phosphonooxypyruvate + L-Glutamate (R04173, EC 2.6.1.52). Catalysed by phosphoserine aminotransferase: serC (CUP3940_1090).
Step 3: O-Phospho-L-serine <=> L-Serine. O-Phospho-L-serine + H2O <=> L-Serine + Orthophosphate (R00582, EC 3.1.3.3). Catalysed by phosphoserine phosphatase: serB (CUP3940_0533).

[Reaction sequence 28]
Step 1: Nitrate <=> Nitrite. Nitrite + Acceptor + H2O <=> Nitrate + Reduced acceptor (R00798, EC 1.7.99.-). Catalysed by nitrate reductase (cytochrome): napA (CUP3940_0830); nitrate reductase (cytochrome), electron transfer subunit: napB (CUP3940_0827). Alternatively: 2 Ferrocytochrome + Nitrate <=> 2 Ferricytochrome + Nitrite + H2O (R03071, EC 1.9.6.1). Catalysed by nitrate reductase (cytochrome): napA.
Step 2: Nitrite <=> Ammonia. Ammonia + 2 H2O + 6 Ferricytochrome c <=> Nitrite + 6 Ferrocytochrome c + 6 H+ (R05712, EC 1.7.2.2). Catalysed by nitrite reductase (cytochrome c-552): nrfA (CUP3940_1059); cytochrome c nitrite reductase small subunit: nrfH (CUP3940_1060).

[Reaction sequence 29]
Step 1: Phosphatidate <=> CDP-diacylglycerol. CTP + Phosphatidate <=> Diphosphate + CDP-diacylglycerol (R01799, EC 2.7.7.41). Catalysed by phosphatidate cytidylyltransferase: cdsA (CUP3940_1005).
Step 2: CDP-diacylglycerol <=> Phosphatidylserine. CDP-diacylglycerol + L-Serine <=> CMP + Phosphatidylserine (R01800, EC 2.7.8.8). Catalysed by CDP-diacylglycerol---serine O-phosphatidyltransferase: pssA (CUP3940_1106).
Step 3: Phosphatidylserine <=> Phosphatidylethanolamine. Phosphatidylserine <=> Phosphatidylethanolamine + CO2 (R02055, EC 4.1.1.65). Catalysed by phosphatidylserine decarboxylase: psd (CUP3940_0787), CUP3940_1107.

[Reaction sequence 30]
Step 1: Carbamoyl phosphate + L-Ornithine <=> L-Citrulline. Carbamoyl phosphate + L-Ornithine <=> Orthophosphate + L-Citrulline (R01398, EC 2.1.3.3). Catalysed by ornithine carbamoyltransferase: argF (CUP3940_0292).
Step 2: L-Citrulline + L-Aspartate <=> N-(L-Arginino)succinate. ATP + L-Citrulline + L-Aspartate <=> AMP + Diphosphate + N-(L-Arginino)succinate (R01954, EC 6.3.4.5). Catalysed by argininosuccinate synthase: argG (CUP3940_0845).
Step 3: N-(L-Arginino)succinate <=> L-Arginine + Fumarate. N-(L-Arginino)succinate <=> Fumarate + L-Arginine (R01086, EC 4.3.2.1). Catalysed by argininosuccinate lyase: argH (CUP3940_0518).

[Reaction sequence 31]
Step 1: UDP-N-acetyl-alpha-D-glucosamine <=> UDP-2-acetamido-4-dehydro-2,6-dideoxyglucose. UDP-N-acetyl-alpha-D-glucosamine <=> UDP-2-acetamido-4-dehydro-2,6-dideoxyglucose + H2O (R10266, EC 4.2.1.135). Catalysed by UDP-N-acetylglucosamine 4,6-dehydratase: pglF (CUP3940_1112).
Step 2: UDP-2-acetamido-4-dehydro-2,6-dideoxyglucose <=> UDP-2-acetamido-4-amino-2,4,6-trideoxy-alpha-D-glucose. UDP-2-acetamido-4-amino-2,4,6-trideoxy-alpha-D-glucose + 2-Oxoglutarate <=> UDP-2-acetamido-4-dehydro-2,6-dideoxyglucose + L-Glutamate (R04529, EC 2.6.1.34). Catalysed by UDP-N-acetylbacillosamine transaminase: pglE (CUP3940_1113).
Step 3: UDP-2-acetamido-4-amino-2,4,6-trideoxy-alpha-D-glucose <=> UDP-N,N'-diacetylbacillosamine. UDP-2-acetamido-4-amino-2,4,6-trideoxy-alpha-D-glucose + Acetyl-CoA <=> UDP-N,N'-diacetylbacillosamine + CoA (R10099, EC 2.3.1.203). Catalysed by UDP-N-acetylbacillosamine N-acetyltransferase: pglD (CUP3940_1134).

[Reaction sequence 32]
Step 1: UDP-N,N'-diacetylbacillosamine <=> 2,4-Diacetamido-2,4,6-trideoxy-D-mannopyranose. UDP-N,N'-diacetylbacillosamine + H2O <=> UDP + 2,4-Diacetamido-2,4,6-trideoxy-D-mannopyranose (R10187, EC 3.2.1.184). Catalysed by GDP/UDP-N,N'-diacetylbacillosamine 2-epimerase (hydrolysing): legG (CUP3940_0185).
Step 2: 2,4-Diacetamido-2,4,6-trideoxy-D-mannopyranose <=> N,N'-Diacetyllegionaminate. 2,4-Diacetamido-2,4,6-trideoxy-D-mannopyranose + Phosphoenolpyruvate + H2O <=> N,N'-Diacetyllegionaminate + Orthophosphate (R10304, EC 2.5.1.101). Catalysed by N,N'-diacetyllegionaminate synthase: legI (CUP3940_0184).
Step 3: N,N'-Diacetyllegionaminate <=> CMP-N,N'-diacetyllegionaminate. CTP + N,N'-Diacetyllegionaminate <=> CMP-N,N'-diacetyllegionaminate + Diphosphate (R10182, EC 2.7.7.82). Catalysed by CMP-N,N'-diacetyllegionaminic acid synthase: legF (CUP3940_0188).

[Reaction sequence 33]
Step 1: Acetyl-CoA <=> Acetyl phosphate. Acetyl-CoA + Orthophosphate <=> CoA + Acetyl phosphate (R00230, EC 2.3.1.8). Catalysed by phosphate acetyltransferase: pta (CUP3940_0851).
Step 2: Acetyl phosphate <=> Acetate. ATP + Acetate <=> ADP + Acetyl phosphate (R00315, EC 2.7.2.1). Catalysed by acetate kinase: ackA (CUP3940_0852).

[Reaction sequence 34]
Step 1: L-Proline <=> (S)-1-Pyrroline-5-carboxylate. L-Proline + Quinone <=> (S)-1-Pyrroline-5-carboxylate + Hydroquinone (R01253, EC 1.5.5.2). Catalysed by RHH-type transcriptional regulator, proline utilization regulon repressor / proline dehydrogenase / delta 1-pyrroline-5-carboxylate dehydrogenase: putA (CUP3940_1549).
Step 2: (S)-1-Pyrroline-5-carboxylate <=> L-Glutamate 5-semialdehyde. L-Glutamate 5-semialdehyde <=> (S)-1-Pyrroline-5-carboxylate + H2O (R03314). Non-enzymatic.
Step 3: L-Glutamate 5-semialdehyde <=> L-Glutamate. L-Glutamate 5-semialdehyde + NADP+ + H2O <=> L-Glutamate + NADPH + H+ (R13148, EC 1.2.1.88). Catalysed by RHH-type transcriptional regulator, proline utilization regulon repressor / proline dehydrogenase / delta 1-pyrroline-5-carboxylate dehydrogenase: putA.

[Reaction sequence 35]
Step 1: UDP-glucose <=> UDP-alpha-D-galactose (R00291, EC 5.1.3.2). Catalysed by UDP-glucose 4-epimerase: gne (CUP3940_1142).
Step 2: UDP-alpha-D-galactose <=> UDP-alpha-D-galactofuranose (R00505, EC 5.4.99.9). Catalysed by UDP-galactopyranose mutase: CUP3940_1455.

[Reaction sequence 36 (genes listed for only part of it)]
Step 1: Acetyl-CoA + Oxaloacetate <=> Citrate. Reaction R00351 (gltA), as in step 1 of reaction sequence 10.
Step 2: Citrate <=> Isocitrate. Reaction R01325 (acnB), as in step 2 of reaction sequence 10. Then: Reaction R01900 (acnB), as in step 2 of reaction sequence 10. Alternatively: Reaction R01324 (acnB), as in step 2 of reaction sequence 10.
Step 3: Isocitrate <=> 2-Oxoglutarate. Reaction R01899 (icd), as in step 3 of reaction sequence 10. Then: Reaction R00268 (icd), as in step 3 of reaction sequence 10. Alternatively: Reaction R00267 (icd), as in step 3 of reaction sequence 10.
Step 4: 2-Oxoglutarate + Enzyme N6-(lipoyl)lysine => [Dihydrolipoyllysine-residue succinyltransferase] S-succinyldihydrolipoyllysine. Reaction R00621 then R03316 or R01700. No gene is listed for this step.
Step 5: [Dihydrolipoyllysine-residue succinyltransferase] S-succinyldihydrolipoyllysine => Succinyl-CoA + Enzyme N6-(dihydrolipoyl)lysine. Reaction R02570. No gene is listed for this step.
Step 6: Enzyme N6-(dihydrolipoyl)lysine <=> Enzyme N6-(lipoyl)lysine. Reaction R07618. No gene is listed for this step.
* Alternative to steps 4-5: 2-Oxoglutarate <=> Succinyl-CoA. 2 Reduced ferredoxin + Succinyl-CoA + CO2 + 2 H+ <=> 2 Oxidized ferredoxin + 2-Oxoglutarate + CoA (R01197, EC 1.2.7.11, 1.2.7.3). Catalysed by 2-oxoglutarate/2-oxoacid ferredoxin oxidoreductase subunit alpha: oorA (CUP3940_0793); 2-oxoglutarate/2-oxoacid ferredoxin oxidoreductase subunit beta: oorB (CUP3940_0794); 2-oxoglutarate ferredoxin oxidoreductase subunit delta: oorD (CUP3940_0792); 2-oxoglutarate ferredoxin oxidoreductase subunit gamma: oorC (CUP3940_0795).
Step 7: Succinyl-CoA <=> Succinate. ATP + Succinate + CoA <=> ADP + Orthophosphate + Succinyl-CoA (R00405, EC 6.2.1.5). Catalysed by succinyl-CoA synthetase alpha subunit: sucD (CUP3940_0791); succinyl-CoA synthetase beta subunit: sucC (CUP3940_0790).
Step 8: Succinate <=> Fumarate. Quinone + Succinate <=> Hydroquinone + Fumarate (R02164, EC 1.3.5.1). Catalysed by succinate dehydrogenase flavoprotein subunit: frdA (CUP3940_1032); succinate dehydrogenase iron-sulfur subunit: frdB (CUP3940_1031); succinate dehydrogenase subunit C: frdC (CUP3940_1033).
Step 9: Fumarate <=> (S)-Malate. (S)-Malate <=> Fumarate + H2O (R01082, EC 4.2.1.2). Catalysed by fumarate hydratase, class II: fumC (CUP3940_1284).
Step 10: (S)-Malate <=> Oxaloacetate. (S)-Malate + NAD+ <=> Oxaloacetate + NADH + H+ (R00342, EC 1.1.1.37). Catalysed by malate dehydrogenase: mdh (CUP3940_0789). Alternatively: (S)-Malate + Quinone <=> Oxaloacetate + Hydroquinone (R00361, EC 1.1.5.4). Catalysed by malate dehydrogenase (quinone): mqo (CUP3940_1037).

[Reaction sequence 37 (genes listed for only part of it)]
Step 1: Acetyl-CoA <=> Pyruvate. 2 Reduced ferredoxin + Acetyl-CoA + CO2 + 2 H+ <=> 2 Oxidized ferredoxin + Pyruvate + CoA (R01196, EC 1.2.7.1, 1.2.7.11). Catalysed by 2-oxoglutarate/2-oxoacid ferredoxin oxidoreductase subunit alpha: oorA; 2-oxoglutarate/2-oxoacid ferredoxin oxidoreductase subunit beta: oorB; pyruvate-ferredoxin/flavodoxin oxidoreductase: por (CUP3940_0100). Alternatively: Pyruvate + CoA + Oxidized flavodoxin <=> Acetyl-CoA + CO2 + Reduced flavodoxin (R10866, EC 1.2.8.1). Catalysed by pyruvate-ferredoxin/flavodoxin oxidoreductase: por.
Step 2: Pyruvate <=> Phosphoenolpyruvate. Reaction R00199 or R00206. No gene is listed for this step.
Step 3: Phosphoenolpyruvate <=> Oxaloacetate. Reaction R00345. No gene is listed for this step.
* Alternative to steps 2-3: Pyruvate <=> Oxaloacetate. ATP + Pyruvate + HCO3- <=> ADP + Orthophosphate + Oxaloacetate (R00344, EC 6.4.1.1). Catalysed by pyruvate carboxylase subunit A: pycA (CUP3940_0490); pyruvate carboxylase subunit B: pycB (CUP3940_0520).
Step 4: Oxaloacetate <=> (S)-Malate. Reaction R00342 (mdh), as in step 10 of reaction sequence 36.
Step 5: (S)-Malate <=> Fumarate. Reaction R01082 (fumC), as in step 9 of reaction sequence 36.
Step 6: Fumarate <=> Succinate. Reaction R02164 (frdA, frdB, frdC), as in step 8 of reaction sequence 36.
Step 7: Succinate <=> Succinyl-CoA. Reaction R00405 (sucD, sucC), as in step 7 of reaction sequence 36.
Step 8: Succinyl-CoA <=> 2-Oxoglutarate. Reaction R01197 (oorA, oorB, oorD, oorC), as in the alternative to steps 4-5 of reaction sequence 36.
Step 9: 2-Oxoglutarate <=> Isocitrate. Reaction R00267 (icd), as in step 3 of reaction sequence 10.
Step 10: Isocitrate <=> cis-Aconitate. Reaction R01900 (acnB), as in step 2 of reaction sequence 10.
Step 11: cis-Aconitate <=> Citrate. Reaction R01325 (acnB), as in step 2 of reaction sequence 10.
Step 12: Citrate <=> (3S)-Citryl-CoA. Reaction R01322. No gene is listed for this step.
Step 13: (3S)-Citryl-CoA <=> Oxaloacetate + Acetyl-CoA. Reaction R00354. No gene is listed for this step.

Name of this pathway: Metabolic pathways - Campylobacter upsaliensis
KEGG pathway cux01100
